lane122s000605_bin.2.o (franciscozorrilla/soil_auxo): Exchange and demand reactions
Organism: an organism or community that the file does not name
163 reactions.

Boundary reactions, cytosol, leaves the system: P-Cresol; Molybdate.
Boundary reactions, extracellular space, both ways: (S)-Propane-1,2-diol; 2,5-diketo-D-gluconate; 3-Methylbutanoic acid; 4-Aminobutanal; 4-Hydroxy-benzyl alcohol; 4-Hydroxybenzaldehyde; Trans 4 Hydroxy L proline; 5'-deoxyribose; 5-Methylthio-5-deoxy-D-ribulose 1-phosphate; 5-Methylthio-D-ribose; L-alanine-D-glutamate-meso-2,6-diaminoheptanedioate-D-alanine; Acetate; Acetaldehyde; N-Acetyl-D-glucosamine; N-Acetylneuraminate; R Acetoin; Adenosine; L-Alanine; D-Alanyl-D-alanine; Arbutin 6-phosphate; Arbutin; L-Arginine; Arsenite; Arsenate; Butanol; Butyrate (n-C4:0); Butanesulfonate; Benzoate; Calcium; Cys Gly; Methanethiol; Choline; N,N'-diacetylchitobiose; Citrate; Chloride; CO2; Co2+; Copper; Cu+; Hydrogen cyanide; Cytidine; Deoxyadenosine; Decanoate (n-C10:0); Deoxycytidine; Deoxyguanosine; Dihydroxyacetone; Deoxyinosine; Deoxyuridine; Ethanolamine; Ethanesulfonate; Ethanol; Fe2+; Iron (Fe3+); Ferrypyoverdine P putida KT2440 specific; Formate; N-Formimidoyl-L-glutamate; D-Fructose; L-fuculose; Fumarate; D-Glucose 1-phosphate; Alpha-D-Galactose 1-phosphate; Beta D-Galactose; D-Galactose; D-Galactarate; D-Galactonate; D Galactarate; D-Galacturonate; D-Glucosamine; D-Glucose; D Gluconate; D-Glucarate; D-Glucuronate; L-Glutamine; L-Glutamate; D-Glyceraldehyde; Glycerol 3-phosphate; Glycerol; Glycolate; Guanosine; Oxidized glutathione; Reduced glutathione; Guanine; Hydrogen; Hydrogen peroxide; H2O; Hydrogen sulfide; H+; Hexanesulfonate; Hexanoate (n-C6:0); Hypoxanthine; L-Isoleucine; Indole; Inosine; Isethionate; Potassium; D-Lactate; L-Lactate; L-Leucine; L-Lysine; D-Malate; L-Malate; Maltohexaose; Maltopentaose; D-Mannose; Melibiose; Methanol; D-Methionine; L-Methionine; Magnesium; Manganese; D-Mannitol; Molybdate; Methanesulfonate; Nitrous oxide; Ammonium; NMN; Nitrite; Nitrate; Nitric oxide; O2; Octanoate (n-C8:0); Ornithine; Oxalate; Protoheme; Phosphate; Propionate (n-C3:0); Propanoyl phosphate; 1-Propanol; L-Proline; L-Prolinylglycine; Pentanoate; Putrescine; Pyoverdine P putida specific; Pyruvate; L-Rhamnose; N Ribosylnicotinamide; Sulfur; Salmochelin-S4; Salmochelin-S4-Fe-III; D-Sorbitol; Shikimate; Sulfite; Sulfate; Spermidine; Succinate; Sucrose; Sulfoacetate; Sulfoacetate; L-tartrate; Taurine.
Boundary reactions, extracellular space, both ways: Thiocyanate; L-Threonine; Thymidine; Trehalose; Thiosulfate; UDP-N-acetyl-3-O-(1-carboxyvinyl)-D-glucosamine; Urea; Uridine; L-Valine; D-Xylose; Zinc.